Naphthalene degradation in Bordetella parapertussis (strain Bpp5)
Subsystem of Path2Models BMID000000142348, a genome-scale metabolic model of Bordetella parapertussis (strain Bpp5). It holds 2 reactions and 1 gene.
The model assigns no subsystems; reactions are grouped by the KEGG pathway of their KEGG reaction, so a group may be only a fragment of its pathway. Arrows are two-way because the pipeline did not curate directions.

1. 1-hydroxymethylnaphthalene:NAD+ oxidoreductase, EC 1.1.1.1
   H(+) + NADH(2-) + 1-naphthaldehyde ⇌ (1-naphthyl)methanol + NAD(+)  (intracellular)
   Genes: BN117_4384

2. (2-naphthyl)methanol:NAD+ oxidoreductase, EC 1.1.1.1, 1.1.1.90
   H(+) + NADH(2-) + 2-naphthaldehyde ⇌ (2-naphthyl)methanol + NAD(+)  (intracellular)
   Genes: BN117_4384